One subsystem of output_orthofinder_from_UTI89 (PaulineGHG/aucomana), a genome-scale metabolic model of an organism or community that the file does not name: 3 reactions and 6 genes.

1. xanthine dehydrogenase iron-sulfur binding subunit
   carbon monoxide + H2O + 2 an oxidized ferredoxin [iron-sulfur] cluster ⇌ CO2 + 2 a reduced ferredoxin [iron-sulfur] cluster + 2 H+  (cytosol)
   Genes: (LF82_0966) or (LF82_2445)

2. acetate kinase
   ATP + acetate ⇌ ADP + acetyl phosphate  (cytosol)
   Genes: (LF82_2233) or (LF82_0017)

3. phosphate acetyltransferase
   phosphate + acetyl-CoA ⇌ acetyl phosphate + coenzyme A  (cytosol)
   Genes: (LF82_0583) or (LF82_1763)

Genes: LF82_0966, LF82_2445, LF82_2233, LF82_0017, LF82_0583, LF82_1763

Subsystem: methanogenesis from acetate